1948480.0 (lanl/friendlyNets): Nicotinate and nicotinamide metabolism
Organism: Dehalococcoidia bacterium UBA2158
8 reactions and 6 genes.
The model file names no subsystems; reactions are grouped by the subsystem or pathway that their identifiers have in BiGG, VMH, KEGG or MetaCyc, so a group may be only a fragment of its pathway.

reaction | equation | compartment | EC | gene rule | PMID
rxn01669_c0: Nicotinamide-D-ribonucleotide amidohydrolase | Nicotinamide ribonucleotide + H2O <=> Nicotinate ribonucleotide + NH3 | cytosol | 3.5.1.42 | MCZ7576177.1 or MCZ7576178.1 | -
rxn02155_c0: ATP:nicotinamide-nucleotide adenylyltransferase | ATP + Nicotinate ribonucleotide <=> Deamido-NAD + PPi | cytosol | 2.7.7.1, 2.7.7.18 | MCZ7577999.1 | -
rxn00105_c0: ATP:nicotinamide-nucleotide adenylyltransferase | ATP + Nicotinamide ribonucleotide => NAD + PPi | cytosol | 2.7.7.1, 2.7.7.18 | MCZ7577999.1 | -
rxn00077_c0: ATP:NAD+ 2'-phosphotransferase | ATP + NAD => NADP + ADP + H+ | cytosol | 2.7.1.23 | MCZ7576371.1 | -
rxn00338_c0: L-aspartate:oxygen oxidoreductase | O2 + L-Aspartate => H2O2 + H+ + Iminoaspartate | cytosol | 1.4.3.16 | MCZ7575980.1 | -
rxn02988_c0: glycerone phosphate:iminosuccinate alkyltransferase (cyclizing) | Iminoaspartate + Glycerone-phosphate => Quinolinate + 2 H2O + Phosphate | cytosol | 2.5.1.72 | MCZ7575537.1 | -
rxn02402_c0: Nicotinate-nucleotide:pyrophosphate phosphoribosyltransferase (carboxylating) | H+ + PRPP + Quinolinate => CO2 + PPi + Nicotinate ribonucleotide | cytosol | 2.4.2.19 | - | -
rxn01265_c0: Nicotinate D-ribonucleotide:diphosphate phosphoribosyltransferase | Niacin + PRPP => PPi + Nicotinate ribonucleotide | cytosol | 2.4.2.11 | - | -